One subsystem of AGORA2 Helicobacter pylori HP260ASii, a genome-scale metabolic model of Helicobacter pylori HP260ASii, version 2.01: 99 reactions and 6 genes.
Reactions are grouped by the subsystem they have in other AGORA2 strains.

1. 2-methylpropionyl-ACPmalonyl-[acyl-carrier-protein] C-acyltransferase (decarboxylating), EC 2.3.1.41
   2-methylpropionyl-ACP,isobutyryl-ACP + H+ + Malonyl-[acyl-carrier protein] -> 4-methyl-3-oxo-pentanoyl-ACP + acyl carrier protein + CO2  (cytoplasm)
   Genes: HMPREF1450_RS05880 and HMPREF1450_RS06440
   MetaNetX MNXR47568

2. 4-methyl-3-oxo-pentanoyl-ACPNADP+ oxidoreductase, EC 1.1.1.100
   4-methyl-3-oxo-pentanoyl-ACP + H+ + NADPH <-> 4-methyl-3-hydroxy-pentanoyl-ACP + NADP+  (cytoplasm)
   Genes: HMPREF1450_RS06430 or HMPREF1450_RS08125
   MetaNetX MNXR27684

3. 3-methylbutanoyl-ACPmalonyl-[acyl-carrier-protein] C-acyltransferase (decarboxylating), EC 2.3.1.41
   3-methylbutanoyl-ACP,isovaleryl-ACP + H+ + Malonyl-[acyl-carrier protein] -> 5-methyl-3-oxo-hexanoyl-ACP + acyl carrier protein + CO2  (cytoplasm)
   Genes: HMPREF1450_RS06440 and HMPREF1450_RS05880
   MetaNetX MNXR47561

4. 5-methyl-3-oxo-hexanoyl-ACPNADP+ oxidoreductase, EC 1.1.1.100
   5-methyl-3-oxo-hexanoyl-ACP + H+ + NADPH <-> 5-methyl-3-hydroxy-hexanoyl-ACP + NADP+  (cytoplasm)
   Genes: HMPREF1450_RS06430 or HMPREF1450_RS08125
   MetaNetX MNXR27659

5. 5-methyl-3-hydroxy-hexanoyl-ACP hydro-lyase, EC 4.2.1.59
   5-methyl-3-hydroxy-hexanoyl-ACP -> 5-methyl-trans-hex-2-enoyl-ACP + H2O  (cytoplasm)
   MetaNetX MNXR27660

6. 5-methyl-trans-hex-2-enoyl-ACPNAD+ oxidoreductase (A-specific), EC 1.3.1.9
   5-methyl-trans-hex-2-enoyl-ACP + H+ + NADH -> 5-methyl-hexanoyl-ACP + NAD+  (cytoplasm)
   Genes: HMPREF1450_RS05915
   MetaNetX MNXR27713

7. 5-methyl-hexanoyl-ACPmalonyl-[acyl-carrier-protein] C-acyltransferase (decarboxylating), EC 2.3.1.41
   5-methyl-hexanoyl-ACP + H+ + Malonyl-[acyl-carrier protein] -> 7-methyl-3-oxo-octanoyl-ACP + acyl carrier protein + CO2  (cytoplasm)
   Genes: HMPREF1450_RS05880 and HMPREF1450_RS06440
   MetaNetX MNXR47562

8. 7-methyl-3-oxo-octanoyl-ACPNADP+ oxidoreductase, EC 1.1.1.100
   7-methyl-3-oxo-octanoyl-ACP + H+ + NADPH <-> 7-methyl-3-hydroxy-octanoyl-ACP + NADP+  (cytoplasm)
   Genes: HMPREF1450_RS06430 or HMPREF1450_RS08125
   MetaNetX MNXR27663

9. 7-methyl-3-hydroxy-octanoyl-ACP hydro-lyase, EC 4.2.1.59
   7-methyl-3-hydroxy-octanoyl-ACP -> 7-methyl-trans-oct-2-enoyl-ACP + H2O  (cytoplasm)
   MetaNetX MNXR27664

10. 7-methyl-trans-oct-2-enoyl-ACPNAD+ oxidoreductase (A-specific), EC 1.3.1.9
   7-methyl-trans-oct-2-enoyl-ACP + H+ + NADH -> 7-methyl-octanoyl-ACP + NAD+  (cytoplasm)
   Genes: HMPREF1450_RS05915
   MetaNetX MNXR27714

11. 7-methyl-octanoyl-ACPmalonyl-[acyl-carrier-protein] C-acyltransferase (decarboxylating), EC 2.3.1.41
   7-methyl-octanoyl-ACP + H+ + Malonyl-[acyl-carrier protein] -> 9-methyl-3-oxo-decanoyl-ACP + acyl carrier protein + CO2  (cytoplasm)
   Genes: HMPREF1450_RS05880 and HMPREF1450_RS06440
   MetaNetX MNXR47563

12. 9-methyl-3-oxo-decanoyl-ACPNADP+ oxidoreductase, EC 1.1.1.100
   9-methyl-3-oxo-decanoyl-ACP + H+ + NADPH <-> 9-methyl-3-hydroxy-decanoyl-ACP + NADP+  (cytoplasm)
   Genes: HMPREF1450_RS06430 or HMPREF1450_RS08125
   MetaNetX MNXR27667

13. 9-methyl-3-hydroxy-decanoyl-ACP hydro-lyase, EC 4.2.1.59
   9-methyl-3-hydroxy-decanoyl-ACP -> 9-methyl-trans-dec-2-enoyl-ACP + H2O  (cytoplasm)
   MetaNetX MNXR27668

14. 9-methyl-trans-dec-2-enoyl-ACPNAD+ oxidoreductase (A-specific), EC 1.3.1.9
   9-methyl-trans-dec-2-enoyl-ACP + H+ + NADH -> 9-methyl-decanoyl-ACP + NAD+  (cytoplasm)
   Genes: HMPREF1450_RS05915
   MetaNetX MNXR27715

15. 9-methyl-decanoyl-ACPmalonyl-[acyl-carrier-protein] C-acyltransferase (decarboxylating), EC 2.3.1.41
   9-methyl-decanoyl-ACP + H+ + Malonyl-[acyl-carrier protein] -> 11-methyl-3-oxo-dodecanoyl-ACP + acyl carrier protein + CO2  (cytoplasm)
   Genes: HMPREF1450_RS05880 and HMPREF1450_RS06440
   MetaNetX MNXR47564

16. 11-methyl-3-oxo-dodecanoyl-ACPNADP+ oxidoreductase, EC 1.1.1.100
   11-methyl-3-oxo-dodecanoyl-ACP + H+ + NADPH <-> 11-methyl-3-hydroxy-dodecanoyl-ACP + NADP+  (cytoplasm)
   Genes: HMPREF1450_RS08125 or HMPREF1450_RS06430
   MetaNetX MNXR27671

17. 11-methyl-3-hydroxy-dodecanoyl-ACP hydro-lyase, EC 4.2.1.59
   11-methyl-3-hydroxy-dodecanoyl-ACP -> 11-methyl-trans-dodec-2-enoyl-ACP + H2O  (cytoplasm)
   MetaNetX MNXR27672

18. 11-methyl-trans-dodec-2-enoyl-ACPNAD+ oxidoreductase (A-specific), EC 1.3.1.9
   11-methyl-trans-dodec-2-enoyl-ACP + H+ + NADH -> 11-methyl-dodecanoyl-ACP + NAD+  (cytoplasm)
   Genes: HMPREF1450_RS05915
   MetaNetX MNXR27716

19. 11-methyl-dodecanoyl-ACPmalonyl-[acyl-carrier-protein] C-acyltransferase (decarboxylating), EC 2.3.1.41
   11-methyl-dodecanoyl-ACP + H+ + Malonyl-[acyl-carrier protein] -> 13-methyl-3-oxo-tetra-decanoyl-ACP + acyl carrier protein + CO2  (cytoplasm)
   Genes: HMPREF1450_RS06440 and HMPREF1450_RS05880
   MetaNetX MNXR47565

20. 13-methyl-3-oxo-tetra-decanoyl-ACPNADP+ oxidoreductase, EC 1.1.1.100
   13-methyl-3-oxo-tetra-decanoyl-ACP + H+ + NADPH <-> 13-methyl-3-hydroxy-tetra-decanoyl-ACP + NADP+  (cytoplasm)
   Genes: HMPREF1450_RS06430 or HMPREF1450_RS08125
   MetaNetX MNXR27675

21. 13-methyl-3-hydroxy-tetra-decanoyl-ACP hydro-lyase, EC 4.2.1.59
   13-methyl-3-hydroxy-tetra-decanoyl-ACP -> 13-methyl-trans-tetra-dec-2-enoyl-ACP + H2O  (cytoplasm)
   MetaNetX MNXR27676

22. 13-methyl-trans-tetra-dec-2-enoyl-ACPNAD+ oxidoreductase (A-specific), EC 1.3.1.9
   13-methyl-trans-tetra-dec-2-enoyl-ACP + H+ + NADH -> 13-methyl-tetra-decanoyl-ACP + NAD+  (cytoplasm)
   Genes: HMPREF1450_RS05915
   MetaNetX MNXR27717

23. 13-methyl-tetra-decanoyl-ACPmalonyl-[acyl-carrier-protein] C-acyltransferase (decarboxylating), EC 2.3.1.41
   13-methyl-tetra-decanoyl-ACP + H+ + Malonyl-[acyl-carrier protein] -> 15-methyl-3-oxo-hexa-decanoyl-ACP + acyl carrier protein + CO2  (cytoplasm)
   Genes: HMPREF1450_RS05880 and HMPREF1450_RS06440
   MetaNetX MNXR47566

24. 15-methyl-3-oxo-hexa-decanoyl-ACPNADP+ oxidoreductase, EC 1.1.1.100
   15-methyl-3-oxo-hexa-decanoyl-ACP + H+ + NADPH <-> 15-methyl-3-hydroxy-hexa-decanoyl-ACP + NADP+  (cytoplasm)
   Genes: HMPREF1450_RS08125 or HMPREF1450_RS06430
   MetaNetX MNXR27679

25. 15-methyl-3-hydroxy-hexa-decanoyl-ACP hydro-lyase, EC 4.2.1.59
   15-methyl-3-hydroxy-hexa-decanoyl-ACP -> 15-methyl-trans-hexa-dec-2-enoyl-ACP + H2O  (cytoplasm)
   MetaNetX MNXR27680

26. 15-methyl-trans-hexa-dec-2-enoyl-ACPNAD+ oxidoreductase (A-specific), EC 1.3.1.9
   15-methyl-trans-hexa-dec-2-enoyl-ACP + H+ + NADH -> 15-methyl-hexa-decanoyl-ACP + NAD+  (cytoplasm)
   Genes: HMPREF1450_RS05915
   MetaNetX MNXR27718

27. 4-methyl-3-oxo-hexanoyl-ACPmalonyl-[acyl-carrier-protein] C-acyltransferase (decarboxylating), EC 2.3.1.41
   2-methylbutanoyl-ACP,2-methylbutyryl-ACP + H+ + Malonyl-[acyl-carrier protein] -> 4-methyl-3-oxo-hexanoyl-ACP + acyl carrier protein + CO2  (cytoplasm)
   Genes: HMPREF1450_RS05880 and HMPREF1450_RS06440
   MetaNetX MNXR47554

28. 4-methyl-3-oxo-hexanoyl-ACPNADP+ oxidoreductase, EC 1.1.1.100
   4-methyl-3-oxo-hexanoyl-ACP + H+ + NADPH <-> 4-methyl-3-hydroxy-hexanoyl-ACP + NADP+  (cytoplasm)
   Genes: HMPREF1450_RS06430 or HMPREF1450_RS08125
   MetaNetX MNXR27634

29. 4-methyl-3-hydroxy-hexanoyl-ACP hydro-lyase, EC 4.2.1.59
   4-methyl-3-hydroxy-hexanoyl-ACP -> 4-methyl-trans-hex-2-enoyl-ACP + H2O  (cytoplasm)
   MetaNetX MNXR27635

30. 4-methyl-trans-hex-2-enoyl-ACPNAD+ oxidoreductase (A-specific), EC 1.3.1.9
   4-methyl-trans-hex-2-enoyl-ACP + H+ + NADH -> 4-methyl-hexanoyl-ACP + NAD+  (cytoplasm)
   Genes: HMPREF1450_RS05915
   MetaNetX MNXR27707

31. 4-methyl-hexanoyl-ACPmalonyl-[acyl-carrier-protein] C-acyltransferase (decarboxylating), EC 2.3.1.41
   4-methyl-hexanoyl-ACP + H+ + Malonyl-[acyl-carrier protein] -> 6-methyl-3-oxo-octanoyl-ACP + acyl carrier protein + CO2  (cytoplasm)
   Genes: HMPREF1450_RS05880 and HMPREF1450_RS06440
   MetaNetX MNXR47555

32. 6-methyl-3-oxo-octanoyl-ACPNADP+ oxidoreductase, EC 1.1.1.100
   6-methyl-3-oxo-octanoyl-ACP + H+ + NADPH <-> 6-methyl-3-hydroxy-octanoyl-ACP + NADP+  (cytoplasm)
   Genes: HMPREF1450_RS06430 or HMPREF1450_RS08125
   MetaNetX MNXR27638

33. 6-methyl-3-hydroxy-octanoyl-ACP hydro-lyase, EC 4.2.1.59
   6-methyl-3-hydroxy-octanoyl-ACP -> 6-methyl-trans-oct-2-enoyl-ACP + H2O  (cytoplasm)
   MetaNetX MNXR27639

34. 6-methyl-trans-oct-2-enoyl-ACPNAD+ oxidoreductase (A-specific), EC 1.3.1.9
   6-methyl-trans-oct-2-enoyl-ACP + H+ + NADH -> 6-methyl-octanoyl-ACP + NAD+  (cytoplasm)
   Genes: HMPREF1450_RS05915
   MetaNetX MNXR27708

35. 6-methyl-octanoyl-ACPmalonyl-[acyl-carrier-protein] C-acyltransferase (decarboxylating), EC 2.3.1.41
   6-methyl-octanoyl-ACP + H+ + Malonyl-[acyl-carrier protein] -> 8-methyl-3-oxo-decanoyl-ACP + acyl carrier protein + CO2  (cytoplasm)
   Genes: HMPREF1450_RS05880 and HMPREF1450_RS06440
   MetaNetX MNXR47556

36. 8-methyl-3-oxo-decanoyl-ACPNADP+ oxidoreductase, EC 1.1.1.100
   8-methyl-3-oxo-decanoyl-ACP + H+ + NADPH <-> 8-methyl-3-hydroxy-decanoyl-ACP + NADP+  (cytoplasm)
   Genes: HMPREF1450_RS08125 or HMPREF1450_RS06430
   MetaNetX MNXR27642

37. 8-methyl-3-hydroxy-decanoyl-ACP hydro-lyase, EC 4.2.1.59
   8-methyl-3-hydroxy-decanoyl-ACP -> 8-methyl-trans-dec-2-enoyl-ACP + H2O  (cytoplasm)
   MetaNetX MNXR27643

38. 8-methyl-trans-dec-2-enoyl-ACPNAD+ oxidoreductase (A-specific), EC 1.3.1.9
   8-methyl-trans-dec-2-enoyl-ACP + H+ + NADH -> 8-methyl-decanoyl-ACP + NAD+  (cytoplasm)
   Genes: HMPREF1450_RS05915
   MetaNetX MNXR27709

39. 8-methyl-decanoyl-ACPmalonyl-[acyl-carrier-protein] C-acyltransferase (decarboxylating), EC 2.3.1.41
   8-methyl-decanoyl-ACP + H+ + Malonyl-[acyl-carrier protein] -> 10-methyl-3-oxo-dodecanoyl-ACP + acyl carrier protein + CO2  (cytoplasm)
   Genes: HMPREF1450_RS06440 and HMPREF1450_RS05880
   MetaNetX MNXR47557

40. 10-methyl-3-oxo-dodecanoyl-ACPNADP+ oxidoreductase, EC 1.1.1.100
   10-methyl-3-oxo-dodecanoyl-ACP + H+ + NADPH <-> 10-methyl-3-hydroxy-dodecanoyl-ACP + NADP+  (cytoplasm)
   Genes: HMPREF1450_RS08125 or HMPREF1450_RS06430
   MetaNetX MNXR27646

41. 10-methyl-3-hydroxy-dodecanoyl-ACP hydro-lyase, EC 4.2.1.59
   10-methyl-3-hydroxy-dodecanoyl-ACP -> 10-methyl-trans-dodec-2-enoyl-ACP + H2O  (cytoplasm)
   MetaNetX MNXR27647

42. 10-methyl-trans-dodec-2-enoyl-ACPNAD+ oxidoreductase (A-specific), EC 1.3.1.9
   10-methyl-trans-dodec-2-enoyl-ACP + H+ + NADH -> 10-methyl-dodecanoyl-ACP + NAD+  (cytoplasm)
   Genes: HMPREF1450_RS05915
   MetaNetX MNXR27710

43. 10-methyl-dodecanoyl-ACPmalonyl-[acyl-carrier-protein] C-acyltransferase (decarboxylating), EC 2.3.1.41
   10-methyl-dodecanoyl-ACP + H+ + Malonyl-[acyl-carrier protein] -> 12-methyl-3-oxo-tetra-decanoyl-ACP + acyl carrier protein + CO2  (cytoplasm)
   Genes: HMPREF1450_RS06440 and HMPREF1450_RS05880
   MetaNetX MNXR47558

44. 12-methyl-3-oxo-tetra-decanoyl-ACPNADP+ oxidoreductase, EC 1.1.1.100
   12-methyl-3-oxo-tetra-decanoyl-ACP + H+ + NADPH <-> 12-methyl-3-hydroxy-tetra-decanoyl-ACP + NADP+  (cytoplasm)
   Genes: HMPREF1450_RS08125 or HMPREF1450_RS06430
   MetaNetX MNXR27650

45. 12-methyl-3-hydroxy-tetra-decanoyl-ACP hydro-lyase, EC 4.2.1.59
   12-methyl-3-hydroxy-tetra-decanoyl-ACP -> 12-methyl-trans-tetra-dec-2-enoyl-ACP + H2O  (cytoplasm)
   MetaNetX MNXR27651

46. 12-methyl-trans-tetra-dec-2-enoyl-ACPNAD+ oxidoreductase (A-specific), EC 1.3.1.9
   12-methyl-trans-tetra-dec-2-enoyl-ACP + H+ + NADH -> 12-methyl-tetra-decanoyl-ACP + NAD+  (cytoplasm)
   Genes: HMPREF1450_RS05915
   MetaNetX MNXR27711

47. 12-methyl-tetra-decanoyl-ACPmalonyl-[acyl-carrier-protein] C-acyltransferase (decarboxylating), EC 2.3.1.41
   12-methyl-tetra-decanoyl-ACP + H+ + Malonyl-[acyl-carrier protein] -> 14-methyl-3-oxo-hexa-decanoyl-ACP + acyl carrier protein + CO2  (cytoplasm)
   Genes: HMPREF1450_RS06440 and HMPREF1450_RS05880
   MetaNetX MNXR47559

48. 14-methyl-3-oxo-hexa-decanoyl-ACPNADP+ oxidoreductase, EC 1.1.1.100
   14-methyl-3-oxo-hexa-decanoyl-ACP + H+ + NADPH <-> 14-methyl-3-hydroxy-hexa-decanoyl-ACP + NADP+  (cytoplasm)
   Genes: HMPREF1450_RS06430 or HMPREF1450_RS08125
   MetaNetX MNXR27654

49. 14-methyl-3-hydroxy-hexa-decanoyl-ACP hydro-lyase, EC 4.2.1.59
   14-methyl-3-hydroxy-hexa-decanoyl-ACP -> 14-methyl-trans-hexa-dec-2-enoyl-ACP + H2O  (cytoplasm)
   MetaNetX MNXR27655

50. 14-methyl-trans-hexa-dec-2-enoyl-ACPNAD+ oxidoreductase (A-specific), EC 1.3.1.9
   14-methyl-trans-hexa-dec-2-enoyl-ACP + H+ + NADH -> 14-methyl-hexa-decanoyl-ACP + NAD+  (cytoplasm)
   Genes: HMPREF1450_RS05915
   MetaNetX MNXR27712

51. 10-methyl-trans-undec-2-enoyl-ACPNAD+ oxidoreductase (A-specific), EC 1.3.1.9
   10-methyl-trans-undec-2-enoyl-ACP + H+ + NADH -> 10-methyl-undecanoyl-ACP + NAD+  (cytoplasm)
   Genes: HMPREF1450_RS05915
   MetaNetX MNXR27722

52. 10-methyl-undecanoyl-ACPmalonyl-[acyl-carrier-protein] C-acyltransferase (decarboxylating), EC 2.3.1.41
   10-methyl-undecanoyl-ACP + H+ + Malonyl-[acyl-carrier protein] -> 12-methyl-3-oxo-tridecanoyl-ACP + acyl carrier protein + CO2  (cytoplasm)
   Genes: HMPREF1450_RS05880 and HMPREF1450_RS06440
   MetaNetX MNXR47572

53. 12-methyl-3-oxo-tridecanoyl-ACPNADP+ oxidoreductase, EC 1.1.1.100
   12-methyl-3-oxo-tridecanoyl-ACP + H+ + NADPH <-> 12-methyl-3-hydroxy-tridecanoyl-ACP + NADP+  (cytoplasm)
   Genes: HMPREF1450_RS06430 or HMPREF1450_RS08125
   MetaNetX MNXR27700

54. 12-methyl-trans-tridec-2-enoyl-ACPNAD+ oxidoreductase (A-specific), EC 1.3.1.9
   12-methyl-trans-tridec-2-enoyl-ACP + H+ + NADH -> 12-methyl-tridecanoyl-ACP + NAD+  (cytoplasm)
   Genes: HMPREF1450_RS05915
   MetaNetX MNXR27723

55. 12-methyl-tridecanoyl-ACPmalonyl-[acyl-carrier-protein] C-acyltransferase (decarboxylating), EC 2.3.1.41
   12-methyl-tridecanoyl-ACP + H+ + Malonyl-[acyl-carrier protein] -> 14-methyl-3-oxo-pentadecanoyl-ACP + acyl carrier protein + CO2  (cytoplasm)
   Genes: HMPREF1450_RS06440 and HMPREF1450_RS05880
   MetaNetX MNXR47573

56. 14-methyl-3-oxo-pentadecanoyl-ACPNADP+ oxidoreductase, EC 1.1.1.100
   14-methyl-3-oxo-pentadecanoyl-ACP + H+ + NADPH <-> 14-methyl-3-hydroxy-pentadecanoyl-ACP + NADP+  (cytoplasm)
   Genes: HMPREF1450_RS08125 or HMPREF1450_RS06430
   MetaNetX MNXR27704

57. 14-methyl-trans-pentadec-2-enoyl-ACPNAD+ oxidoreductase (A-specific), EC 1.3.1.9
   14-methyl-trans-pentadec-2-enoyl-ACP + H+ + NADH -> 14-methyl-pentadecanoyl-ACP + NAD+  (cytoplasm)
   Genes: HMPREF1450_RS05915
   MetaNetX MNXR27724

58. 4-methyl-trans-pent-2-enoyl-ACPNAD+ oxidoreductase (A-specific), EC 1.3.1.9
   4-methyl-trans-pent-2-enoyl-ACP + H+ + NADH -> 4-methyl-pentanoyl-ACP + NAD+  (cytoplasm)
   Genes: HMPREF1450_RS05915
   MetaNetX MNXR27719

59. 4-methyl-pentanoyl-ACPmalonyl-[acyl-carrier-protein] C-acyltransferase (decarboxylating), EC 2.3.1.41
   4-methyl-pentanoyl-ACP + H+ + Malonyl-[acyl-carrier protein] -> 6-methyl-3-oxo-heptanoyl-ACP + acyl carrier protein + CO2  (cytoplasm)
   Genes: HMPREF1450_RS06440 and HMPREF1450_RS05880
   MetaNetX MNXR47569

60. 6-methyl-3-oxo-heptanoyl-ACPNADP+ oxidoreductase, EC 1.1.1.100
   6-methyl-3-oxo-heptanoyl-ACP + H+ + NADPH <-> 6-methyl-3-hydroxy-heptanoyl-ACP + NADP+  (cytoplasm)
   Genes: HMPREF1450_RS06430 or HMPREF1450_RS08125
   MetaNetX MNXR27688

61. 6-methyl-trans-hept-2-enoyl-ACPNAD+ oxidoreductase (A-specific), EC 1.3.1.9
   6-methyl-trans-hept-2-enoyl-ACP + H+ + NADH -> 6-methyl-heptanoyl-ACP + NAD+  (cytoplasm)
   Genes: HMPREF1450_RS05915
   MetaNetX MNXR27720

62. 6-methyl-heptanoyl-ACPmalonyl-[acyl-carrier-protein] C-acyltransferase (decarboxylating), EC 2.3.1.41
   6-methyl-heptanoyl-ACP + H+ + Malonyl-[acyl-carrier protein] -> 8-methyl-3-oxo-nonanoyl-ACP + acyl carrier protein + CO2  (cytoplasm)
   Genes: HMPREF1450_RS06440 and HMPREF1450_RS05880
   MetaNetX MNXR47570

63. 8-methyl-3-oxo-nonanoyl-ACPNADP+ oxidoreductase, EC 1.1.1.100
   8-methyl-3-oxo-nonanoyl-ACP + H+ + NADPH <-> 8-methyl-3-hydroxy-nonanoyl-ACP + NADP+  (cytoplasm)
   Genes: HMPREF1450_RS06430 or HMPREF1450_RS08125
   MetaNetX MNXR27692

64. 8-methyl-trans-non-2-enoyl-ACPNAD+ oxidoreductase (A-specific), EC 1.3.1.9
   8-methyl-trans-non-2-enoyl-ACP + H+ + NADH -> 8-methyl-nonanoyl-ACP + NAD+  (cytoplasm)
   Genes: HMPREF1450_RS05915
   MetaNetX MNXR27721

65. 8-methyl-nonanoyl-ACPmalonyl-[acyl-carrier-protein] C-acyltransferase (decarboxylating), EC 2.3.1.41
   8-methyl-nonanoyl-ACP + H+ + Malonyl-[acyl-carrier protein] -> 10-methyl-3-oxo-undecanoyl-ACP + acyl carrier protein + CO2  (cytoplasm)
   Genes: HMPREF1450_RS06440 and HMPREF1450_RS05880
   MetaNetX MNXR47571

66. 10-methyl-3-oxo-undecanoyl-ACPNADP+ oxidoreductase, EC 1.1.1.100
   10-methyl-3-oxo-undecanoyl-ACP + H+ + NADPH <-> 10-methyl-3-hydroxy-undecanoyl-ACP + NADP+  (cytoplasm)
   Genes: HMPREF1450_RS06430 or HMPREF1450_RS08125
   MetaNetX MNXR27696

67. beta-ketoacyl-ACP synthase, EC 2.3.1.41
   Acetyl-ACP + H+ + Malonyl-[acyl-carrier protein] -> acyl carrier protein + Acetoacetyl-ACP + CO2  (cytoplasm)
   Genes: HMPREF1450_RS05880 and HMPREF1450_RS06440
   MetaNetX MNXR83172

68. 3-oxoacyl-[acyl-carrier-protein] reductase (n-C4:0), EC 1.1.1.100
   Acetoacetyl-ACP + H+ + NADPH <-> (3R)-3-Hydroxyacyl-[acyl-carrier protein] + NADP+  (cytoplasm)
   Genes: HMPREF1450_RS08125 or HMPREF1450_RS06430 or WP_001160858.1
   MetaNetX MNXR74285

69. 3-hydroxyacyl-[acyl-carrier-protein] dehydratase (n-C4:0), EC 4.2.1.59
   (3R)-3-Hydroxyacyl-[acyl-carrier protein] -> But-2-enoyl-[acyl-carrier protein] + H2O  (cytoplasm)
   MetaNetX MNXR71008

70. enoyl-[acyl-carrier-protein] reductase (NADH) (n-C4:0), EC 1.3.1.9
   But-2-enoyl-[acyl-carrier protein] + H+ + NADH -> Butyryl-ACP (n-C4:0ACP) + NAD+  (cytoplasm)
   Genes: HMPREF1450_RS05915

71. 3-oxoacyl-[acyl-carrier-protein] synthase (n-C6:0), EC 2.3.1.41
   Butyryl-ACP (n-C4:0ACP) + H+ + Malonyl-[acyl-carrier protein] -> 3-Oxohexanoyl-[acyl-carrier protein] + acyl carrier protein + CO2  (cytoplasm)
   Genes: HMPREF1450_RS05880 and HMPREF1450_RS06440
   MetaNetX MNXR81385

72. 3-oxoacyl-[acyl-carrier-protein] reductase (n-C6:0), EC 1.1.1.100
   3-Oxohexanoyl-[acyl-carrier protein] + H+ + NADPH <-> (R)-3-Hydroxyhexanoyl-[acyl-carrier protein] + NADP+  (cytoplasm)
   Genes: HMPREF1450_RS08125 or HMPREF1450_RS06430 or WP_001160858.1
   MetaNetX MNXR68190

73. 3-hydroxyacyl-[acyl-carrier-protein] dehydratase (n-C6:0), EC 4.2.1.59
   (R)-3-Hydroxyhexanoyl-[acyl-carrier protein] -> H2O + trans-Hex-2-enoyl-[acyl-carrier protein]  (cytoplasm)
   MetaNetX MNXR68177

74. enoyl-[acyl-carrier-protein] reductase (NADH) (n-C6:0), EC 1.3.1.9
   H+ + NADH + trans-Hex-2-enoyl-[acyl-carrier protein] -> Hexanoyl-ACP (n-C6:0ACP) + NAD+  (cytoplasm)
   Genes: HMPREF1450_RS05915
   MetaNetX MNXR68780

75. 3-oxoacyl-[acyl-carrier-protein] synthase (n-C8:0), EC 2.3.1.41
   H+ + Hexanoyl-ACP (n-C6:0ACP) + Malonyl-[acyl-carrier protein] -> 3-Oxooctanoyl-[acyl-carrier protein] + acyl carrier protein + CO2  (cytoplasm)
   Genes: HMPREF1450_RS06440 and HMPREF1450_RS05880
   MetaNetX MNXR81386

76. 3-oxoacyl-[acyl-carrier-protein] reductase (n-C8:0), EC 1.1.1.100
   3-Oxooctanoyl-[acyl-carrier protein] + H+ + NADPH <-> (R)-3-Hydroxyoctanoyl-[acyl-carrier protein] + NADP+  (cytoplasm)
   Genes: HMPREF1450_RS08125 or HMPREF1450_RS06430 or WP_001160858.1
   MetaNetX MNXR68191

77. 3-hydroxyacyl-[acyl-carrier-protein] dehydratase (n-C8:0), EC 4.2.1.59
   (R)-3-Hydroxyoctanoyl-[acyl-carrier protein] -> H2O + trans-Oct-2-enoyl-[acyl-carrier protein]  (cytoplasm)
   MetaNetX MNXR68178

78. enoyl-[acyl-carrier-protein] reductase (NADH) (n-C8:0), EC 1.3.1.9
   H+ + NADH + trans-Oct-2-enoyl-[acyl-carrier protein] -> NAD+ + Octanoyl-ACP (n-C8:0ACP)  (cytoplasm)
   Genes: HMPREF1450_RS05915
   MetaNetX MNXR68782

79. 3-oxoacyl-[acyl-carrier-protein] synthase (n-C10:0), EC 2.3.1.41
   H+ + Malonyl-[acyl-carrier protein] + Octanoyl-ACP (n-C8:0ACP) -> 3-Oxodecanoyl-[acyl-carrier protein] + acyl carrier protein + CO2  (cytoplasm)
   Genes: HMPREF1450_RS05880 and HMPREF1450_RS06440
   MetaNetX MNXR81380

80. 3-oxoacyl-[acyl-carrier-protein] reductase (n-C10:0), EC 1.1.1.100
   3-Oxodecanoyl-[acyl-carrier protein] + H+ + NADPH <-> (R)-3-Hydroxydecanoyl-[acyl-carrier protein] + NADP+  (cytoplasm)
   Genes: HMPREF1450_RS06430 or HMPREF1450_RS08125 or WP_001160858.1
   MetaNetX MNXR68183

81. 3-hydroxyacyl-[acyl-carrier-protein] dehydratase (n-C10:0), EC 4.2.1.59
   (R)-3-Hydroxydecanoyl-[acyl-carrier protein] -> H2O + trans-Dec-2-enoyl-[acyl-carrier protein]  (cytoplasm)
   MetaNetX MNXR68167

82. enoyl-[acyl-carrier-protein] reductase (NADH) (n-C10:0), EC 1.3.1.9
   H+ + NADH + trans-Dec-2-enoyl-[acyl-carrier protein] -> Decanoyl-ACP (n-C10:0ACP) + NAD+  (cytoplasm)
   Genes: HMPREF1450_RS05915
   MetaNetX MNXR68768

83. 3-oxoacyl-[acyl-carrier-protein] synthase (n-C12:0), EC 2.3.1.41
   Decanoyl-ACP (n-C10:0ACP) + H+ + Malonyl-[acyl-carrier protein] -> 3-Oxododecanoyl-[acyl-carrier protein] + acyl carrier protein + CO2  (cytoplasm)
   Genes: HMPREF1450_RS06440 and HMPREF1450_RS05880
   MetaNetX MNXR81381

84. 3-oxoacyl-[acyl-carrier-protein] reductase (n-C12:0), EC 1.1.1.100
   3-Oxododecanoyl-[acyl-carrier protein] + H+ + NADPH <-> (R)-3-Hydroxydodecanoyl-[acyl-carrier protein] + NADP+  (cytoplasm)
   Genes: HMPREF1450_RS06430 or HMPREF1450_RS08125 or WP_001160858.1
   MetaNetX MNXR68184

85. 3-hydroxyacyl-[acyl-carrier-protein] dehydratase (n-C12:0), EC 4.2.1.59
   (R)-3-Hydroxydodecanoyl-[acyl-carrier protein] -> H2O + trans-Dodec-2-enoyl-[acyl-carrier protein]  (cytoplasm)
   MetaNetX MNXR68168

86. enoyl-[acyl-carrier-protein] reductase (NADH) (n-C12:0), EC 1.3.1.9
   H+ + NADH + trans-Dodec-2-enoyl-[acyl-carrier protein] -> Dodecanoyl-ACP (n-C12:0ACP) + NAD+  (cytoplasm)
   Genes: HMPREF1450_RS05915
   MetaNetX MNXR68770

87. 3-oxoacyl-[acyl-carrier-protein] synthase (n-C14:0), EC 2.3.1.41
   Dodecanoyl-ACP (n-C12:0ACP) + H+ + Malonyl-[acyl-carrier protein] -> 3-Oxotetradecanoyl-[acyl-carrier protein] + acyl carrier protein + CO2  (cytoplasm)
   Genes: HMPREF1450_RS05880 and HMPREF1450_RS06440
   MetaNetX MNXR81382

88. 3-oxoacyl-[acyl-carrier-protein] reductase (n-C14:0), EC 1.1.1.100
   3-Oxotetradecanoyl-[acyl-carrier protein] + H+ + NADPH <-> (R)-3-Hydroxytetradecanoyl-[acyl-carrier protein] + NADP+  (cytoplasm)
   Genes: HMPREF1450_RS08125 or HMPREF1450_RS06430 or WP_001160858.1
   MetaNetX MNXR68185

89. 3-hydroxyacyl-[acyl-carrier-protein] dehydratase (n-C14:0), EC 4.2.1.59
   (R)-3-Hydroxytetradecanoyl-[acyl-carrier protein] -> H2O + trans-Tetradec-2-enoyl-[acyl-carrier protein]  (cytoplasm)
   MetaNetX MNXR68170

90. enoyl-[acyl-carrier-protein] reductase (NADH) (n-C14:0), EC 1.3.1.9
   H+ + NADH + trans-Tetradec-2-enoyl-[acyl-carrier protein] -> Myristoyl-ACP (n-C14:0ACP) + NAD+  (cytoplasm)
   Genes: HMPREF1450_RS05915
   MetaNetX MNXR68773

91. 3-oxoacyl-[acyl-carrier-protein] synthase (n-C16:0), EC 2.3.1.41
   H+ + Malonyl-[acyl-carrier protein] + Myristoyl-ACP (n-C14:0ACP) -> 3-Oxohexadecanoyl-[acyl-carrier protein] + acyl carrier protein + CO2  (cytoplasm)
   Genes: HMPREF1450_RS06440 and HMPREF1450_RS05880
   MetaNetX MNXR81383

92. 3-oxoacyl-[acyl-carrier-protein] reductase (n-C16:0), EC 1.1.1.100
   3-Oxohexadecanoyl-[acyl-carrier protein] + H+ + NADPH <-> R-3-hydroxypalmitoyl-[acyl-carrier protein] + NADP+  (cytoplasm)
   Genes: HMPREF1450_RS08125 or HMPREF1450_RS06430 or WP_001160858.1
   MetaNetX MNXR68186

93. 3-hydroxyacyl-[acyl-carrier-protein] dehydratase (n-C16:0), EC 4.2.1.59
   R-3-hydroxypalmitoyl-[acyl-carrier protein] -> H2O + trans-Hexadec-2-enoyl-[acyl-carrier protein]  (cytoplasm)
   MetaNetX MNXR68172

94. enoyl-[acyl-carrier-protein] reductase (NADH) (n-C16:0), EC 1.3.1.9
   H+ + NADH + trans-Hexadec-2-enoyl-[acyl-carrier protein] -> NAD+ + Palmitoyl-ACP (n-C16:0ACP)  (cytoplasm)
   Genes: HMPREF1450_RS05915
   MetaNetX MNXR74372

95. 3-oxoacyl-[acyl-carrier-protein] synthase (n-C18:0), EC 2.3.1.41
   H+ + Malonyl-[acyl-carrier protein] + Palmitoyl-ACP (n-C16:0ACP) -> 3-Oxooctadecanoyl-[acyl-carrier protein] + acyl carrier protein + CO2  (cytoplasm)
   Genes: HMPREF1450_RS05880 and HMPREF1450_RS06440
   MetaNetX MNXR79893

96. 3-oxoacyl-[acyl-carrier-protein] reductase (n-C18:0), EC 1.1.1.100
   3-Oxooctadecanoyl-[acyl-carrier protein] + H+ + NADPH <-> (R)-3-Hydroxyoctadecanoyl-[acyl-carrier protein] + NADP+  (cytoplasm)
   Genes: HMPREF1450_RS08125 or HMPREF1450_RS06430
   MetaNetX MNXR27735

97. 3-hydroxyacyl-[acyl-carrier-protein] dehydratase (n-C18:0), EC 4.2.1.59
   (R)-3-Hydroxyoctadecanoyl-[acyl-carrier protein] -> H2O + trans-octadec-2-enoyl-[acyl-carrier protein]  (cytoplasm)
   MetaNetX MNXR27736

98. enoyl-[acyl-carrier-protein] reductase (NADH) (n-C18:0), EC 1.3.1.9
   H+ + NADH + trans-octadec-2-enoyl-[acyl-carrier protein] -> NAD+ + Octadecanoyl-ACP (n-C18:0ACP)  (cytoplasm)
   Genes: HMPREF1450_RS05915
   MetaNetX MNXR27738

99. Fatty Acid Synthase Polyunsaturated Fatty Acid Biosynthesis, EC 2.3.1.85
   3-Oxostearoyl-ACP + H+ + NADPH -> 3-Hydroxystearoyl-ACP + NADP+  (cytoplasm)
   Genes: WP_001160858.1
   MetaNetX MNXR68187

Subsystem: Fatty acid synthesis